# Toluene degradation - Escherichia coli O18:K1:H7 IHE3034 (ExPEC)
KEGG pathway eih00623
Organism: Escherichia coli O18:K1:H7 IHE3034 (ExPEC) (Prokaryotes > Bacteria > Enterobacteria > Escherichia)
Derived from the reference map by orthology, which does not show that the pathway is active here.
Class: Metabolism > Xenobiotics biodegradation and metabolism

[Reactions]
  3-Chloro-2-methyldienelactone => 3-Chloro-2-methylmaleylacetate. 3-Chloro-2-methyldienelactone + H2O <=> 3-Chloro-2-methylmaleylacetate (R09220, EC 3.1.1.45). Catalysed by carboxymethylenebutenolidase: ECOK1_4295, ECOK1_3418.
  2-Chloro-5-methyl-cis-dienelactone => 2-Chloro-5-methylmaleylacetate. 2-Chloro-5-methyl-cis-dienelactone + H2O <=> 2-Chloro-5-methylmaleylacetate (R09222, EC 3.1.1.45). Catalysed by carboxymethylenebutenolidase: ECOK1_4295, ECOK1_3418.
